# Nucleotide excision repair - Rhodococcus sp. B7740
KEGG pathway rhb03420
Organism: Rhodococcus sp. B7740 (Prokaryotes > Bacteria > Actinomycetota > Rhodococcus)
Projected from a reference pathway through KEGG orthologs, so not all of it need apply to this organism.
Class: Genetic Information Processing > Replication and repair

[Genes]
  NY08_2316: Transcription-repair coupling factor [K03723; EC 5.6.2.4]
  NY08_2164: Excinuclease ABC subunit A [K03701]
  NY08_819: Excinuclease ABC subunit A [K03701]
  NY08_810: Excinuclease ABC subunit B [K03702]
  NY08_1111: Excinuclease ABC subunit C [K03703]
  NY08_1613: ATP-dependent DNA helicase UvrD/PcrA, actinomycete [K03657; EC 5.6.2.4]
  NY08_1618: ATP-dependent DNA helicase [K03657; EC 5.6.2.4]
  NY08_2427: ATP-dependent DNA helicase UvrD/PcrA [K03657; EC 5.6.2.4]
  NY08_799: DNA polymerase I [K02335; EC 2.7.7.7]
  NY08_1525: DNA ligase [K01972; EC 6.5.1.2]
  NY08_2576: DNA repair helicase [K10843; EC 5.6.2.4]
